NAD and NADP cofactor biosynthesis global in Staphylococcus aureus subsp. aureus str. Newman
Subsystem of Staphylococcus_aureus_subsp._aureus_str._Newman_SEED_model (yw595/SEED), a genome-scale metabolic model of Staphylococcus aureus subsp. aureus str. Newman. It holds 6 reactions and 6 genes.

1. ADPribose ribophosphohydrolase, EC 3.6.1.13
   H2O + ADPribose -> AMP + ribose-5-phosphate  (cytosol)
   Genes: peg.1366

2. ATP:nicotinamide-nucleotide adenylyltransferase, EC 2.7.7.18
   ATP + Nicotinate ribonucleotide <-> PPi + Deamido-NAD  (cytosol)
   Genes: peg.1452

3. Deamino-NAD+:ammonia ligase (AMP-forming), EC 6.3.1.5, 6.3.5.1
   ATP + NH3 + Deamido-NAD -> NAD + PPi + AMP  (cytosol)
   Genes: peg.1799

4. Nicotinamide amidohydrolase, EC 3.5.1.19, 3.5.1.4
   H2O + Nicotinamide -> NH3 + Niacin  (cytosol)
   Genes: peg.1805

5. Nicotinate D-ribonucleotide:pyrophosphate phosphoribosyltransferase, EC 2.4.2.11
   PPi + Nicotinate ribonucleotide <-> H+ + PRPP + Niacin  (cytosol)
   Genes: peg.1800

6. ATP:NAD+ 2'-phosphotransferase, EC 2.7.1.23
   ATP + NAD <-> NADP + ADP  (cytosol)
   Genes: peg.854

Genes: peg.1366, peg.1452, peg.1805, peg.1800, peg.1799, peg.854